De Novo Triacylglycerol Biosynthesis TG(18:4(6Z,9Z,12Z,15Z)/22:2(13Z,16Z)/24:1(15Z)) (SMP0091434, PW092454)

Organism: Rattus norvegicus
Category: Metabolic

Description:
A triglyceride (TG, triacylglycerol, TAG, or triacylglyceride) is an ester derived from glycerol and three fatty acids. Triglycerides are the main constituents of body fat in humans and other animals, as well as vegetable fat. They are also present in the blood to enable the bidirectional transference of adipose fat and blood glucose from the liver, and are a major component of human skin oils (Wikipedia). De novo biosynthesis of triglycerides is also known as the phosphatidic acid pathway, and it is mainly associated with the liver and adipose tissue. All membrane-localized enzymes are coloured dark green in the image. First, dihydroxyacetone phosphate (or glycerone phosphate) from glycolysis is used by the cytosolic enzyme glycerol-3-phosphate dehydrogenase [NAD(+)] to synthesize sn-glycerol 3-phosphate. Second, the mitochondrial outer membrane enzyme glycerol-3-phosphate acyltransferase esterifies an acyl-group to the sn-1 position of sn-glycerol 3-phosphate to form 1-acyl-sn-glycerol 3-phosphate (lysophosphatidic acid or LPA). The next three steps are localized to the endoplasmic reticulum membrane. The enzyme 1-acyl-sn-glycerol-3-phosphate acyltransferase converts LPA into phosphatidic acid (1,2-diacyl-sn-glycerol 3-phosphate) by esterifying an acyl-group to the sn-2 position of the glycerol backbone. Next, magnesium-dependent phosphatidate phosphatase catalyzes the conversion of phosphatidic acid into diacylglycerol. Last, the enzyme diacylglycerol O-acyltransferase synthesizes triacylglycerol from diacylglycerol and a fatty acyl-CoA.

Steps:
1. NADH + Dihydroxyacetone phosphate + Hydrogen Ion => NAD + Glycerol 3-phosphate; enzyme: Glycerol-3-phosphate dehydrogenase [NAD(+)], cytoplasmic (Gpd1l)
2. Glycerol 3-phosphate + Stearidonoyl-CoA => Coenzyme A + LPA(18:4(6Z,9Z,12Z,15Z)/0:0); enzyme: Glycerol-3-phosphate acyltransferase 2, mitochondrial (Gpat2)
3. Transport: LPA(18:4(6Z,9Z,12Z,15Z)/0:0) [Mitochondrial Outer Membrane] => LPA(18:4(6Z,9Z,12Z,15Z)/0:0) [Endoplasmic Reticulum Membrane]
4. LPA(18:4(6Z,9Z,12Z,15Z)/0:0) + Docosadienoyl-CoA => Coenzyme A + PA(18:4(6Z,9Z,12Z,15Z)/22:2(13Z,16Z)); enzyme: 1-acylglycerol-3-phosphate O-acyltransferase 1
5. Water + PA(18:4(6Z,9Z,12Z,15Z)/22:2(13Z,16Z)) => DG(18:4(6Z,9Z,12Z,15Z)/22:2(13Z,16Z)/0:0) + Phosphate; enzyme: Lipin 2
6. Nervonoyl-CoA + DG(18:4(6Z,9Z,12Z,15Z)/22:2(13Z,16Z)/0:0) => Coenzyme A + TG(18:4(6Z,9Z,12Z,15Z)/22:2(13Z,16Z)/24:1(15Z)); enzyme: Diacylglycerol O-acyltransferase (Dgat1)

Linked pathways:
Glycolysis via Dihydroxyacetone phosphate

Proteins:
Glycerol-3-phosphate dehydrogenase [NAD(+)] (Gpd1l, D3ZAP9); Glycerol-3-phosphate acyltransferase 2, mitochondrial (Gpat2, D3ZI76); 1-acylglycerol-3-phosphate O-acyltransferase 1; Lipin 2; Diacylglycerol O-acyltransferase 1 (Dgat1, Q9ERM3)

Metabolites:
Coenzyme A; DG(18:4(6Z,9Z,12Z,15Z)/22:2(13Z,16Z)/0:0); Dihydroxyacetone phosphate; Docosadienoyl-CoA; Glycerol 3-phosphate; Hydrogen Ion; LPA(18:4(6Z,9Z,12Z,15Z)/0:0); NAD; NADH; Nervonoyl-CoA; PA(18:4(6Z,9Z,12Z,15Z)/22:2(13Z,16Z)); Phosphate; Stearidonoyl-CoA; TG(18:4(6Z,9Z,12Z,15Z)/22:2(13Z,16Z)/24:1(15Z)); Water